Cardiolipin Biosynthesis CL(i-14:0/i-18:0/20:0/24:0) (SMP0523489)

Organism: Mus musculus
Category: Metabolite Pathway / Metabolic

Summary:
Cardiolipin (CL) is an important component of the inner mitochondrial membrane where it constitutes about 20% of the total lipid composition. It is essential for the optimal function of numerous enzymes that are involved in mitochondrial energy metabolism (Wikipedia). Cardiolipin biosynthesis occurs mainly in the mitochondria, but there also exists an alternative synthesis route for CDP-diacylglycerol that takes place in the endoplasmic reticulum. This second route may supplement this pathway. All membrane-localized enzymes are coloured dark green in the image. First, dihydroxyacetone phosphate (or glycerone phosphate) from glycolysis is used by the cytosolic enzyme glycerol-3-phosphate dehydrogenase [NAD(+)] to synthesize sn-glycerol 3-phosphate. Second, the mitochondrial outer membrane enzyme glycerol-3-phosphate acyltransferase esterifies an acyl-group to the sn-1 position of sn-glycerol 3-phosphate to form 1-acyl-sn-glycerol 3-phosphate (lysophosphatidic acid or LPA). Third, the enzyme 1-acyl-sn-glycerol-3-phosphate acyltransferase converts LPA into phosphatidic acid (PA or 1,2-diacyl-sn-glycerol 3-phosphate) by esterifying an acyl-group to the sn-2 position of the glycerol backbone. PA is then transferred to the inner mitochondrial membrane to continue cardiolipin synthesis. Fourth, magnesium-dependent phosphatidate cytidylyltransferase catalyzes the conversion of PA into CDP-diacylglycerol. Fifth, CDP-diacylglycerol--glycerol-3-phosphate 3-phosphatidyltransferase synthesizes phosphatidylglycerophosphate (PGP). Sixth, phosphatidylglycerophosphatase and protein-tyrosine phosphatase dephosphorylates PGP to form phosphatidylglycerol (PG). Last, cardiolipin synthase catalyzes the synthesis of cardiolipin by transferring a phosphatidyl group from a second CDP-diacylglycerol to PG. It requires a divalent metal cation cofactor.

Reactions among these elements:
1. Dihydroxyacetone phosphate + NADH => Glycerol 3-phosphate + NAD; catalysed by Glycerol-3-phosphate dehydrogenase [NAD(+)], cytoplasmic (Gpd1)
2. Isotetradecanoyl-CoA + Glycerol 3-phosphate => Coenzyme A + LysoPA(i-14:0/0:0); catalysed by Glycerol-3-phosphate acyltransferase

Proteins:
Glycerol-3-phosphate dehydrogenase [NAD(+)], cytoplasmic (Gpd1, P13707); Glycerol-3-phosphate dehydrogenase [NAD(+)], cytoplasmic (Gpd1, Q5DTS5); 1-Acyl-sn-glycerol-3-phosphate acyltransferase epsilon (Agpat5, Q9D1E8); 1-acyl-sn-glycerol-3-phosphate acyltransferase epsilon (Agpat5, Q8CGN6); Phosphatidate cytidylyltransferase 2 (Cds2, Q99L43); Phosphatidate cytidylyltransferase 2 (Cds2, Q6NSU1); CDP-diacylglycerol--glycerol-3-phosphate 3-phosphatidyltransferase, mitochondrial (Pgs1, Q8BHF7); CDP-diacylglycerol--glycerol-3-phosphate 3-phosphatidyltransferase, mitochondrial (Pgs1, Q8R4R7); Phosphatidylglycerophosphatase and protein-tyrosine phosphatase 1 (Ptpmt1, Q66GT5); Phosphatidylglycerophosphatase and protein-tyrosine phosphatase 1 (Ptpmt1, Q9D622); Glycerol-3-phosphate acyltransferase; Cardiolipin synthase

Genes in the diagram:
Gpam, Crls1

Metabolites:
CDP-DG(20:0/24:0); CDP-DG(i-14:0/i-18:0); Coenzyme A; Cytidine monophosphate; Cytidine triphosphate; Dihydroxyacetone phosphate; Glycerol 3-phosphate; Hydrogen Ion; Isooctadecanoyl-CoA; Isotetradecanoyl-CoA; LysoPA(i-14:0/0:0); NAD; NADH; PG(16:0/16:0); Phosphate; Pyrophosphate; Water

References:
PMID 3027100, PMID 3755721, PMID 3015943, PMID 1721057, PMID 16682971, PMID 16141072